One subsystem of workspaceFinalTests12thSep (franciscozorrilla/Chalmers-iGEM2018), a genome-scale metabolic model of an organism or community that the file does not name: 16 reactions and 14 genes.

1. aldehyde dehydrogenase (3-aminopropanal, NAD), EC 1.2.1.3
   3-aminopropanal + H2O + NAD → beta-alanine + 2 H+ + NADH  (system)
   Genes: KQC40567.1 or KQC40810.1 or KQC41864.1 or KQC41919.1 or KQC41920.1 or KQC44387.1
   Note: Reaction included by getModelFromHomology

2. acetaldehyde dehydrogenase, EC 1.2.1.3
   acetaldehyde + H2O + NAD → acetate + H+ + NADH  (system)
   Genes: KQC40567.1 or KQC40810.1 or KQC41864.1 or KQC41919.1 or KQC41920.1 or KQC44387.1
   Note: Reaction included by getModelFromHomology

3. 2-aminoadipate transaminase, EC 2.6.1.39, 2.6.1.57, 2.6.1.7
   2-oxoadipic acid + L-glutamate ⇌ 2-oxoglutarate + L-2-aminoadipate  (system)
   Genes: KQC43024.1 or KQC44052.1 or KQC44463.1
   Note: Reaction included by getModelFromHomology

4. aspartate transaminase, EC 2.6.1.1
   2-oxoglutarate + L-aspartate ⇌ L-glutamate + oxaloacetate  (system)
   Genes: KQC42154.1 or KQC42727.1
   Note: Reaction included by getModelFromHomology

5. aspartate transaminase, EC 2.6.1.1
   L-glutamate + oxaloacetate → 2-oxoglutarate + L-aspartate  (system)
   Genes: KQC42154.1 or KQC42727.1
   Note: Reaction included by getModelFromHomology

6. L-erythro-4-hydroxyglutamate:2-oxoglutarate aminotransferase, EC 2.6.1.1
   2-oxoglutarate + erythro-4-hydroxy-L-glutamic acid → 4-hydroxy-2-oxoglutarate + L-glutamate  (system)
   Genes: KQC42154.1 or KQC42727.1
   Note: Reaction included by getModelFromHomology

7. histidinol-phosphate transaminase, EC 2.6.1.9
   3-(imidazol-4-yl)-2-oxopropyl dihydrogen phosphate + L-glutamate → 2-oxoglutarate + L-histidinol phosphate  (system)
   Genes: KQC43312.1
   Note: Reaction included by getModelFromHomology

8. phenylalanine transaminase, EC 2.6.1.39, 2.6.1.57
   2-oxoglutarate + L-phenylalanine ⇌ keto-phenylpyruvate + L-glutamate  (system)
   Genes: KQC44052.1
   Note: Reaction included by getModelFromHomology

9. phenylpyruvate decarboxylase, EC 4.1.1.43
   H+ + keto-phenylpyruvate → CO2 + phenylacetaldehyde  (system)
   Genes: KQC44620.1
   Note: Reaction included by getModelFromHomology

10. aldehyde dehydrogenase (phenylacetaldehyde, NAD), EC 1.2.1.3
   H2O + NAD + phenylacetaldehyde → 2 H+ + NADH + phenylacetic acid  (system)
   Genes: KQC40567.1 or KQC40810.1 or KQC41919.1 or KQC41920.1 or KQC44387.1
   Note: Reaction included by getModelFromHomology

11. phenylalanine transaminase, EC 2.6.1.57, 2.6.1.7
   L-phenylalanine + pyruvate ⇌ keto-phenylpyruvate + L-alanine  (system)
   Genes: KQC43439.1
   Note: Reaction included by getModelFromHomology

12. tryptophan transaminase, EC 2.6.1.57, 2.6.1.7
   keto-phenylpyruvate + L-tryptophan → indole-3-pyruvate + L-phenylalanine  (system)
   Genes: KQC43439.1
   Note: Reaction included by getModelFromHomology

13. tyrosine transaminase, EC 2.6.1.57, 2.6.1.7
   3-(4-hydroxyphenyl)pyruvate + L-alanine ⇌ L-tyrosine + pyruvate  (system)
   Genes: KQC43439.1
   Note: Reaction included by getModelFromHomology

14. tyrosine transaminase, EC 2.6.1.39, 2.6.1.57
   3-(4-hydroxyphenyl)pyruvate + L-glutamate ⇌ 2-oxoglutarate + L-tyrosine  (system)
   Genes: KQC44052.1
   Note: Reaction included by getModelFromHomology

15. tryptophan transaminase, EC 2.6.1.39, 2.6.1.57
   2-oxoglutarate + L-tryptophan → indole-3-pyruvate + L-glutamate  (system)
   Genes: KQC44052.1
   Note: Reaction included by getModelFromHomology

16. tyrosine transaminase, EC 2.6.1.1
   3-(4-hydroxyphenyl)pyruvate + L-glutamate → 2-oxoglutarate + L-tyrosine  (system)
   Genes: KQC42154.1 or KQC42727.1
   Note: Reaction included by getModelFromHomology

Subsystem: Phenylalanine metabolism